One subsystem of AGORA2 Escherichia coli p0305293 14, a genome-scale metabolic model of Escherichia coli p0305293 14, version 2.01: 17 reactions and 15 genes.

1. L-aspartate oxidase, EC 1.4.3.16
   L-aspartate + H2O + O2 → Hydrogen peroxide + Ammonium + Oxaloacetate  (cytosol)
   Genes: ECP030529314_RS16385
   MetaNetX MNXR81763

2. L-aspartate oxidase, EC 1.4.3.16
   L-aspartate + Fumarate → H+ + Iminoaspartate + Succinate  (cytosol)

3. quinolinate synthase, EC 4.1.99.-
   Dihydroxyacetone phosphate + Iminoaspartate → 2 H2O + phosphate + quinolinate(2-)  (cytosol)
   Genes: 1125646.3.1087.peg
   MetaNetX MNXR84092

4. Nicotinate-Nucleotide Diphosphorylase (Carboxylating), EC 2.4.2.19
   2 H+ + 5-Phospho-alpha-D-ribose 1-diphosphate + quinolinate(2-) → CO2 + Nicotinate D-ribonucleotide + Diphosphate  (cytosol)
   Genes: 1125646.3.464.peg
   Rhea 12736; KEGG R03348; MetaNetX MNXR101980

5. Nicotinate-Nucleotide Adenylyltransferase, EC 2.7.7.1, 2.7.7.18
   ATP + H+ + Nicotinate D-ribonucleotide → Deamino-NAD+ + Diphosphate  (cytosol)
   Genes: 1125646.3.986_4.peg
   Rhea 22863; KEGG R03005; MetaNetX MNXR101978

6. NAD synthase (nh3), EC 6.3.1.5, 6.3.5.1
   ATP + Deamino-NAD+ + Ammonium → AMP + H+ + NAD+ + Diphosphate  (cytosol)
   Genes: 1125646.3.2257.peg
   Rhea 21191; KEGG R00189; MetaNetX MNXR101897

7. Nicotinate-nucleotide dimethylbenzimidazole phosphoribosyltransferase, EC 2.4.2.21
   5,6-Dimethylbenzimidazole + Nicotinate D-ribonucleotide → N1-(5-Phospho-alpha-D-ribosyl)-5,6-dimethylbenzimidazole + H+ + Nicotinate  (cytosol)
   Genes: ECP030529314_RS12960
   MetaNetX MNXR3837

8. NAPRTase, EC 2.4.2.11
   H+ + Nicotinate + 5-Phospho-alpha-D-ribose 1-diphosphate → Nicotinate D-ribonucleotide + Diphosphate  (cytosol)
   Genes: ECP030529314_RS06995
   MetaNetX MNXR101910

9. Nicotinate D-Ribonucleotide Phosphohydrolase, EC 3.1.3.-, 3.1.3.5
   H2O + Nicotinate D-ribonucleotide → Nicotinate D-ribonucleoside + phosphate  (cytosol)
   Genes: ECP030529314_RS04340
   Rhea 30938; KEGG R03346; MetaNetX MNXR102027

10. nucleotide phosphatase, EC 2.4.2.1
   H+ + Nicotinate + alpha-D-Ribose 1-phosphate ⇌ Nicotinate D-ribonucleoside + phosphate  (cytosol)
   Genes: ECP030529314_RS26520
   MetaNetX MNXR3856

11. L-aspartate oxidase, EC 1.4.3.16
   L-aspartate + O2 → Hydrogen peroxide + H+ + Iminoaspartate  (cytosol)
   Genes: 1125646.3.3211.peg
   MetaNetX MNXR81767

12. NAD Kinase, EC 2.7.1.23
   ATP + NAD+ → ADP + H+ + NADP+  (cytosol)
   Genes: ECP030529314_RS16605
   Rhea 18632; KEGG R00104; MetaNetX MNXR101882

13. NAD kinase (dTTP), EC 2.7.1.23
   dTTP + NAD+ → dTDP + H+ + NADP+  (cytosol)
   Genes: ECP030529314_RS16605
   MetaNetX MNXR94325

14. nicotinamide-nucleotide adenylyltransferase, EC 2.7.7.1, 2.7.7.18
   ATP + H+ + NMN → NAD+ + Diphosphate  (cytosol)
   Genes: ECP030529314_RS26550
   Rhea 21363; KEGG R00137; MetaNetX MNXR95841

15. NMN phosphatase, EC 3.1.3.2
   ADP + H+ + NMN → ATP + N-Ribosylnicotinamide  (cytosol)
   Genes: ECP030529314_RS26550
   MetaNetX MNXR4644

16. Purine-Nucleoside Phosphorylase, EC 2.4.2.-, 2.4.2.1
   phosphate + N-Ribosylnicotinamide ⇌ H+ + Nicotinamide + alpha-D-Ribose 1-phosphate  (cytosol)
   Genes: ECP030529314_RS26520
   KEGG R02294; MetaNetX MNXR103048

17. NAD(P) transhydrogenase (B-specific), EC 1.6.1.1
   NAD+ + NADPH ⇌ NADH + NADP+  (cytosol)
   Genes: ECP030529314_RS23710 or ECP030529314_RS10870 or ECP030529314_RS10865
   MetaNetX MNXR3771

Subsystem: NAD metabolism